Exchange and demand reactions in Ruminococcus bromii 2 (metagenomic species pangenome msp_0045)
Subsystem of Gut microbiome atlas model msp_0045, a genome-scale metabolic model of Ruminococcus bromii 2 (metagenomic species pangenome msp_0045). It holds 133 reactions.

Boundary reactions, boundary, both ways: Cl-; Cu2+; Mg; Ca2+; H2O; H2; Fe2+; fe3; L-Alanine; L-Arginine; L-Asparagine; L-Aspartate; L-Cysteine; L-Glutamate; L-Glutamine; L-Histidine; L-Isoleucine; L-Leucine; L-Lysine; L-Methionine; L-Phenylalanine; L-Threonine; L-Tryptophan; L-Tyrosine; L-Valine; Glycine; L-Proline; Mn2+; Co2+; Folate; H+; Zn2+; L-Serine.

Boundary reactions, boundary, enters the system: Sulfate; Phosphate; D-Glucose; Adenosine; AMP; Deoxyadenosine; Deoxycytidine; Heme; HYXN; Inosine; LACT; Maltose; Niacin; Pyridoxal; Riboflavin; Thyminose; Uracil; Uridine; PAN; Starch; Sulfite.

Boundary reactions, boundary, closed by default: NH3; O2; Amylotriose; BIOT; Cytidine; Cytosine; D-Alanine; Deoxyguanosine; Deoxyinosine; Deoxyuridine; D-Ribose; D-Serine; Glycerol; GSH; Guanine; Homocysteine; L-Inositol; Ornithine; PPi; XAN; 5'-Deoxyadenosine; BET; Calomide; Carnosine; Cbl; Citrate; Cys-Gly; Glycolaldehyde; Maltohexaose; Methanol; N-Acetyl-D-glucosamine; PM; Putrescine; Sorbitol; Spermidine; Sucrose; Taurine; Thiamin; TRHL; Adenine; Nicotinamide; D-Glutamate; Nitrate; N-Acetyl-D-mannosamine; Siroheme; Selenate; Menaquinone 7; 2-Demethylmenaquinone 8; Menaquinone 8; Ubiquinone-8; ABEE; Neu5Ac; indol; Nicotinamide ribonucleotide; 1,2-Diacyl-sn-glycerol dioctadecanoyl; D-Fructose; beta D-Galactose; L-Fucose; Amylose; Melitose; H2O2; NO.

Boundary reactions, boundary, leaves the system: Biomass; Butyrate; D-Lactate; Ethanol; Formate; L-Lactate; Propionate; CO2; Acetate; Succinate; H2S; Acetaldehyde; Choline; Acetoacetate; Formaldehyde; Fumarate; Isovaleric acid.